One subsystem of AGORA2 Parabacteroides sp D26, a genome-scale metabolic model of Parabacteroides sp D26, version 2.01: 20 reactions and 12 genes.
Reactions are grouped by the subsystem they have in other AGORA2 strains.

reaction | equation | compartment | EC | gene rule | PMID
(R)-2,3-Dihydroxy-3-methylpentanoate:NADP+ oxidoreductase | (R)-2,3-Dihydroxy-3-methylpentanoate + NADP+ ⇌ (R)-3-Hydroxy-3-methyl-2-oxopentanoate + H+ + NADPH | cytoplasm | 1.1.1.86 | HMPREF1000_RS07960 | -
(S)-2-Aceto-2-hydroxybutanoate isomerase | (S)-2-Aceto-2-hydroxybutanoate ⇌ (R)-3-Hydroxy-3-methyl-2-oxopentanoate | cytoplasm | 1.1.1.86, 5.4.99.3 | HMPREF1000_RS07960 | -
dihydroxy-acid dehydratase (2,3-dihydroxy-3-methylbutanoate) | (R)-2,3-Dihydroxy-3-methylbutanoate → 3-methyl-2-oxobutanoate + H2O | cytoplasm | 4.2.1.9 | HMPREF1000_RS12805 or HMPREF1000_RS07940 | -
3-methyl-2-oxobutanoate synthase | 3-Carboxy-3-hydroxy-4-methylpentanoate + CoA + H+ ⇌ 3-methyl-2-oxobutanoate + Acetyl-CoA + H2O | cytoplasm | 2.3.3.13, 4.1.3.12 | HMPREF1000_RS07990 | -
Valine Transaminase | 2-Oxoglutarate + L-valine ⇌ 3-methyl-2-oxobutanoate + L-glutamate | cytoplasm | 2.6.1.42, 2.6.1.6 | HMPREF1000_RS17395 | -
Isoleucine Transaminase | 2-Oxoglutarate + L-isoleucine ⇌ 3-methyl-2-oxopentanoate + L-glutamate | cytoplasm | 2.6.1.42 | HMPREF1000_RS17395 | -
2-oxoisovalerate dehydrogenase (acylating; 3-methyl-2-oxopentanoate) | 3-methyl-2-oxopentanoate + CoA + NAD+ → 2-methylbutanoyl-CoA(4-) + CO2 + NADH | cytoplasm | 1.2.1.25 | - | -
Leucine Transaminase | 2-Oxoglutarate + L-leucine ⇌ 4-methyl-2-oxopentanoate + L-glutamate | cytoplasm | 2.6.1.42, 2.6.1.6, 2.6.1.67 | HMPREF1000_RS17395 | -
2-oxoisovalerate dehydrogenase (acylating; 4-methyl-2-oxopentaoate) | 4-methyl-2-oxopentanoate + CoA + NAD+ ⇌ CO2 + Isovaleryl-CoA + NADH | cytoplasm | 1.2.1.25 | - | -
Dihydroxy-acid dehydratase (2,3-dihydroxy-3-methylpentanoate) | (R)-2,3-Dihydroxy-3-methylpentanoate → 3-methyl-2-oxopentanoate + H2O | cytoplasm | 4.2.1.9 | HMPREF1000_RS07940 or HMPREF1000_RS12805 | -
3-isopropylmalate dehydrogenase (EC 1.1.1.85) | 3-Carboxy-2-hydroxy-4-methylpentanoate + NAD+ ⇌ 3-Carboxy-4-methyl-2-oxopentanoate + H+ + NADH | cytoplasm | 1.1.1.85 | HMPREF1000_RS08015 | -
3-isopropylmalate dehydratase | 3-Carboxy-2-hydroxy-4-methylpentanoate ⇌ 2-Isopropylmaleate + H2O | cytoplasm | 4.2.1.33 | HMPREF1000_RS08000 or HMPREF1000_RS07995 or (HMPREF1000_RS08000 and HMPREF1000_RS07995) | -
2-isopropylmalate hydratase | 2-Isopropylmaleate + H2O ⇌ 3-Carboxy-3-hydroxy-4-methylpentanoate | cytoplasm | 4.2.1.33 | HMPREF1000_RS08000 or HMPREF1000_RS07995 or (HMPREF1000_RS08000 and HMPREF1000_RS07995) | -
ketol-acid reductoisomerase (2,3-dihydroxy-3-methylbutanoate) | (R)-2,3-Dihydroxy-3-methylbutanoate + NADP+ ⇌ (S)-2-Acetolactate + H+ + NADPH | cytoplasm | 1.1.1.86 | HMPREF1000_RS07960 | -
2-Acetolactate pyruvate-lyase (carboxylating) | (S)-2-Acetolactate + Thiamine diphosphate ⇌ Hydroxy ethyl Thiamin diphosphate + Pyruvate | cytoplasm | 2.2.1.6 | HMPREF1000_RS07945 and HMPREF1000_RS07950 | -
(S)-2-Aceto-2-hydroxybutanoate pyruvate-lyase (carboxylating) | 2-Oxobutanoate + Hydroxy ethyl Thiamin diphosphate ⇌ (S)-2-Aceto-2-hydroxybutanoate + Thiamine diphosphate | cytoplasm | 2.2.1.6 | HMPREF1000_RS07945 and HMPREF1000_RS07950 | -
pyruvatethiamin diphosphate acetaldehydetransferase | H+ + Pyruvate + Thiamine diphosphate → CO2 + Hydroxy ethyl Thiamin diphosphate | cytoplasm | 2.2.1.6 | HMPREF1000_RS07945 and HMPREF1000_RS07950 | -
(S)-2-Acetolactate isomerase | (S)-2-Acetolactate ⇌ 2-Oxo-3-hydroxyisovalerate | cytoplasm | 5.4.99.3, 1.1.1.86 | HMPREF1000_RS07960 | -
ketol-acid reductoisomerase (2,3-dihydroxy-3-methylbutanoate) | (R)-2,3-Dihydroxy-3-methylbutanoate + NADP+ ⇌ 2-Oxo-3-hydroxyisovalerate + H+ + NADPH | cytoplasm | 1.1.1.86 | HMPREF1000_RS07960 | -
Methylmalonyl Coenzyme A Decarboxylase | H+ + (S)-methylmalonyl-CoA(5-) → CO2 + Propanoyl-CoA | cytoplasm | 4.1.1.9 | HMPREF1000_RS12745 or HMPREF1000_RS12760 | -

Genes: HMPREF1000_RS07960, HMPREF1000_RS07990, HMPREF1000_RS07945, HMPREF1000_RS07950, HMPREF1000_RS12805, HMPREF1000_RS07940, HMPREF1000_RS17395, HMPREF1000_RS08015, HMPREF1000_RS08000, HMPREF1000_RS07995, HMPREF1000_RS12745, HMPREF1000_RS12760

Subsystem: Valine, leucine, and isoleucine metabolism